One subsystem of output_orthofinder_from_HS (PaulineGHG/aucomana), a genome-scale metabolic model of an organism or community that the file does not name: 4 reactions and 3 genes.

- H+ + 2'-deoxycytidine + H2O → 2'-deoxyuridine + ammonium in the cytosol. cytidine deaminase, encoded by SF2228.
- 2'-deoxyuridine + ATP → H+ + dUMP + ADP in the cytosol. thymidine kinase, encoded by SF1238.
- a 5,10-methylenetetrahydrofolate + dUMP → dTMP + a 7,8-dihydrofolate in the cytosol. thymidylate synthase, encoded by SF2837.
- thymidine + ATP → H+ + dTMP + ADP in the cytosol. thymidine kinase, encoded by SF1238.

Subsystem: pyrimidine deoxyribonucleosides salvage